# Glycine, serine and threonine metabolism - Streptococcus pneumoniae JJA (serotype 14)
KEGG pathway sjj00260
Organism: Streptococcus pneumoniae JJA (serotype 14) (Prokaryotes > Bacteria > Bacilli > Streptococcus)
Derived from the reference map by orthology, which does not show that the pathway is active here.
Class: Metabolism > Amino acid metabolism

Threonine biosynthesis, aspartate => homoserine => threonine (module M00018, complete in this genome)
(1) L-Aspartate => 4-Phospho-L-aspartate. ATP + L-Aspartate <=> ADP + 4-Phospho-L-aspartate (R00480, EC 2.7.2.4). Catalysed by aspartate kinase: SPJ_0400.
(2) 4-Phospho-L-aspartate => L-Aspartate 4-semialdehyde. L-Aspartate 4-semialdehyde + Orthophosphate + NADP+ <=> 4-Phospho-L-aspartate + NADPH + H+ (R02291, EC 1.2.1.11). Catalysed by aspartate-semialdehyde dehydrogenase: asd (SPJ_0954).
(3) L-Aspartate 4-semialdehyde <=> L-Homoserine. L-Homoserine + NAD+ <=> L-Aspartate 4-semialdehyde + NADH + H+ (R01773, EC 1.1.1.3). Catalysed by homoserine dehydrogenase: SPJ_1261. Alternatively: L-Homoserine + NADP+ <=> L-Aspartate 4-semialdehyde + NADPH + H+ (R01775, EC 1.1.1.3). Catalysed by homoserine dehydrogenase: SPJ_1261.
(4) L-Homoserine => O-Phospho-L-homoserine. ATP + L-Homoserine <=> ADP + O-Phospho-L-homoserine (R01771, EC 2.7.1.39). Catalysed by homoserine kinase: thrB (SPJ_1260).
(5) O-Phospho-L-homoserine => L-Threonine. O-Phospho-L-homoserine + H2O <=> L-Threonine + Orthophosphate (R01466, EC 4.2.3.1). Catalysed by threonine synthase: thrC (SPJ_2072).

Further reactions
- Glycine <=> L-Serine. 5,10-Methylenetetrahydrofolate + Glycine + H2O <=> Tetrahydrofolate + L-Serine (R00945, EC 2.1.2.1). Catalysed by glycine hydroxymethyltransferase: glyA (SPJ_0963).
- L-Serine => Pyruvate. L-Serine <=> Pyruvate + Ammonia (R00220, EC 4.3.1.17, 4.3.1.19). Catalysed by L-serine dehydratase: sdaAA (SPJ_0128), sdaAB (SPJ_0129); threonine dehydratase: ilvA (SPJ_0433).
- Dihydrolipoylprotein => Lipoylprotein. Dihydrolipoylprotein + NAD+ <=> Lipoylprotein + NADH + H+ (R03815, EC 1.8.1.4). Catalysed by dihydrolipoyl dehydrogenase: lpdA (SPJ_1080).
- L-Allothreonine => L-2-Amino-3-oxobutanoic acid. L-Allothreonine + NADP+ <=> L-2-Amino-3-oxobutanoic acid + NADPH + H+ (R10851, EC 1.1.1.381). Catalysed by 3-hydroxy acid dehydrogenase / malonic semialdehyde reductase: SPJ_1904.
- L-Threonine => 2-Oxobutanoate. L-Threonine <=> 2-Oxobutanoate + Ammonia (R00996, EC 4.3.1.19). Catalysed by threonine dehydratase: ilvA.
- L-Serine => L-Tryptophan. L-Serine + Indoleglycerol phosphate <=> L-Tryptophan + D-Glyceraldehyde 3-phosphate + H2O (R02722, EC 4.2.1.20). Catalysed by tryptophan synthase alpha chain: trpA (SPJ_1719); tryptophan synthase beta chain: trpB (SPJ_1720).
- D-Glycerate => 2-Phospho-D-glycerate. D-Glycerate + ATP <=> 2-Phospho-D-glycerate + ADP (R08572, EC 2.7.1.165). Catalysed by glycerate 2-kinase: SPJ_1065.
- 2-Phospho-D-glycerate <=> 3-Phospho-D-glycerate (R01518, EC 5.4.2.11). Catalysed by 2,3-bisphosphoglycerate-dependent phosphoglycerate mutase: SPJ_1551.

Modules complete in this genome
- Threonine biosynthesis, aspartate => homoserine => threonine (M00018)
